AGORA2 Escherichia coli SCI 07: Aminosugar metabolism
Organism: Escherichia coli SCI 07
13 reactions and 14 genes.

1. UDP-N-Acetylglucosamine Diphosphorylase, EC 2.7.7.23
   N-Acetyl-D-glucosamine 1-phosphate + H+ + UTP => Diphosphate + UDP-N-acetyl-alpha-D-glucosamine(2-)  (cytosol)
   Genes: 1144302.3.3782_5_4.peg

2. UDP-N-acetylglucosamine 2-epimerase, EC 5.1.3.14
   UDP-N-acetyl-alpha-D-glucosamine(2-) <=> UDP-N-acetyl-D-mannosamine  (cytosol)
   Genes: OQA_RS08955 or OQA_RS04805

3. UDP-N-acetyl-D-glucosamine 2-epimerase (Hydrolysis), EC 3.2.1.183, 5.1.3.14, 5.1.3.7
   H2O + UDP-N-acetyl-alpha-D-glucosamine(2-) <=> N-acetyl-D-mannosamine + H+ + UDP  (cytosol)
   Genes: OQA_RS08955 or OQA_RS04805

4. N-acetylneuraminate synthase, EC 2.5.1.56, 4.1.3.19
   N-acetyl-D-mannosamine + H2O + Phosphoenolpyruvate => N-acetylneuraminate + phosphate  (cytosol)
   Genes: OQA_RS08950

5. N-Acetylneuraminate lyase, EC 4.1.3.3
   N-acetylneuraminate => N-acetyl-D-mannosamine + Pyruvate  (cytosol)
   Genes: OQA_RS07640

6. N-Acetyl-D-Mannosamine Kinase, EC 2.7.1.60
   N-acetyl-D-mannosamine + ATP => N-acetyl-D-mannosamine 6-phosphate(2-) + ADP + H+  (cytosol)
   Genes: OQA_RS07655

7. N-acetylmannosamine 6-phosphate epimerase, EC 5.1.3.9
   N-acetyl-D-mannosamine 6-phosphate(2-) <=> N-acetyl-D-glucosamine 6-phosphate(2-)  (cytosol)
   Genes: OQA_RS07650

8. N-Acetylglucosamine-6-Phosphate Deacetylase, EC 3.5.1.25
   N-acetyl-D-glucosamine 6-phosphate(2-) + H2O => Acetate + D-Glucosamine 6-phosphate  (cytosol)
   Genes: OQA_RS20010

9. Glucosamine-6-Phosphate Deaminase, EC 3.5.99.6
   D-Glucosamine 6-phosphate + H2O => D-Fructose 6-phosphate + Ammonium  (cytosol)
   Genes: OQA_RS20005

10. Glutamine-Fructose-6-Phosphate Transaminase, EC 2.6.1.16
   D-Fructose 6-phosphate + L-glutamine => D-Glucosamine 6-phosphate + L-glutamate  (cytosol)
   Genes: 1144302.3.3781.peg

11. UDP-N-Acetylglucosamine 4-Epimerase, EC 5.1.3.7
   UDP-N-acetyl-alpha-D-glucosamine(2-) <=> UDP-N-acetyl-D-galactosamine(2-)  (cytosol)
   Genes: OQA_RS19660 or (OQA_RS19660 or OQA_RS13450)

12. UDP-N-acetylglucosamine acyltransferase, EC 2.3.1.129
   (R)-3-Hydroxytetradecanoyl-[acyl-carrier protein] + UDP-N-acetyl-alpha-D-glucosamine(2-) <=> acyl carrier protein + UDP-3-O-(3-hydroxytetradecanoyl)-N-acetylglucosamine  (cytosol)
   Genes: OQA_RS22100

13. UDP-N-acetylglucosamine 1-carboxyvinyltransferase (EC 2.5.1.7)
   Phosphoenolpyruvate + UDP-N-acetyl-alpha-D-glucosamine(2-) <=> phosphate + UDP-N-acetyl-3-O-(1-carboxyvinyl)-D-glucosamine  (cytosol)
   Genes: OQA_RS07785

Genes: OQA_RS08950, OQA_RS07640, OQA_RS20010, OQA_RS07650, OQA_RS07655, OQA_RS20005, 1144302.3.3781.peg, OQA_RS08955, OQA_RS04805, OQA_RS19660, OQA_RS13450, OQA_RS22100, OQA_RS07785, 1144302.3.3782_5_4.peg